Lactobacillus zymae strain ACA-DC 3411 (Tjmoutinho/Lactobacillus): beta-Alanine metabolism
Organism: Levilactobacillus zymae
3 reactions and 3 genes.
The model file names no subsystems; reactions are grouped by the subsystem or pathway that their identifiers have in BiGG, VMH, KEGG or MetaCyc, so a group may be only a fragment of its pathway.

reaction | equation | compartment | EC | gene rule | PMID
N-Acetyl-beta-alanine amidohydrolase | H2O + N-Acetyl-beta-alanine ⇌ Acetate + beta-Alanine | cytosol | 3.5.1.21 | 267363_._3_._peg_._590 | -
3-aminopropanal:NAD+ oxidoreductase | NADH + 2 H+ + beta-Alanine ⇌ H2O + NAD + 3-Aminopropanal | cytosol | 1.2.1.-, 1.2.1.19, 1.2.1.3 | 267363_._3_._peg_._2260 | -
beta-alanyl-CoA ammonia-lyase (acryloyl-CoA-forming) | beta-Alanyl-CoA ⇌ NH3 + Acrylyl-CoA | cytosol | 4.3.1.6 | 267363_._3_._peg_._1060 | -

Genes: 267363_._3_._peg_._590, 267363_._3_._peg_._1060, 267363_._3_._peg_._2260